Phenylalanine metabolism in Acetobacter pasteurianus IFO 3283-01
Subsystem of KBase model GCF_000010825.1, a genome-scale metabolic model of Acetobacter pasteurianus IFO 3283-01. It holds 3 reactions and 3 genes.
The model file names no subsystems; reactions are grouped by the subsystem or pathway that their identifiers have in BiGG, VMH, KEGG or MetaCyc, so a group may be only a fragment of its pathway.

1. L-phenylalanine carboxy-lyase (phenylethylamine-forming) (rxn00497_c0), EC 4.1.1.28, 4.1.1.53
   L-Phenylalanine + H+ -> CO2 + Phenethylamine  (cytosol)
   Genes: APA01_RS05605

2. Phenylacetaldehyde:NAD+ oxidoreductase (rxn01840_c0), EC 1.2.1.39, 1.2.1.5
   H2O + NAD + alpha-Tolualdehyde <-> NADH + H+ + PACT  (cytosol)
   Genes: APA01_RS11225

3. L-Phenylalanine:2-oxoglutarate aminotransferase (rxn00493_c0), EC 2.6.1.1, 2.6.1.5, 2.6.1.57
   2-Oxoglutarate + L-Phenylalanine <-> L-Glutamate + Phenylpyruvate  (cytosol)
   Genes: APA01_RS11730

Genes: APA01_RS05605, APA01_RS11225, APA01_RS11730